Biosynthesis of amino acids - Theileria annulata
KEGG pathway tan01230
Organism: Theileria annulata (Eukaryotes > Protists > Alveolates > Apicomplexans)
The steps and any description are KEGG's general ones. This genome's genes are matched to them by orthology.
Class: Pathway map

This map presents a modular architecture of the biosynthesis pathways of twenty amino acids, which may be viewed as consisting of the core part and its extensions. The core part is the KEGG module for conversion of three-carbon compounds from glyceraldehyde-3P to pyruvate, together with the pathways around serine and glycine. This KEGG module is the most conserved one in the KEGG MODULE database and is found in almost all the completely sequenced genomes. The extensions are the pathways containing the reaction modules RM001, RM033, RM032, and RM002 for biosynthesis of branched-chain amino acids (left) and basic amino acids (bottom), and the pathways for biosynthesis of histidine and aromatic amino acids (top right). It is interesting to note that the so-called essential amino acids that cannot be synthesized in human and other organisms generally appear in these extensions. Furthermore, the bottom extension of basic amino acids appears to be most divergent containing multiple pathways for lysine biosynthesis and multiple gene sets for arginine biosynthesis.

## Glycolysis, core module involving three-carbon compounds (module M00002, complete in this genome)
1) Glycerone phosphate <=> D-Glyceraldehyde 3-phosphate. D-Glyceraldehyde 3-phosphate <=> Glycerone phosphate (R01015, EC 5.3.1.1). Catalysed by triosephosphate isomerase (TIM): TA08590, TA10540.
2) D-Glyceraldehyde 3-phosphate <=> 3-Phospho-D-glyceroyl phosphate. D-Glyceraldehyde 3-phosphate + Orthophosphate + NAD+ <=> 3-Phospho-D-glyceroyl phosphate + NADH + H+ (R01061, EC 1.2.1.12). Catalysed by glyceraldehyde 3-phosphate dehydrogenase (phosphorylating): TA08145, TA15530.
3) 3-Phospho-D-glyceroyl phosphate <=> 3-Phospho-D-glycerate. ATP + 3-Phospho-D-glycerate <=> ADP + 3-Phospho-D-glyceroyl phosphate (R01512, EC 2.7.2.3). Catalysed by phosphoglycerate kinase: TA06655.
4) 3-Phospho-D-glycerate <=> 2-Phospho-D-glycerate. 2-Phospho-D-glycerate <=> 3-Phospho-D-glycerate (R01518, EC 5.4.2.11). Catalysed by 2,3-bisphosphoglycerate-dependent phosphoglycerate mutase: TA10465.
5) 2-Phospho-D-glycerate <=> Phosphoenolpyruvate. 2-Phospho-D-glycerate <=> Phosphoenolpyruvate + H2O (R00658, EC 4.2.1.11). Catalysed by enolase 1/2/3: TA10425.
6) Phosphoenolpyruvate => Pyruvate. ATP + Pyruvate <=> ADP + Phosphoenolpyruvate (R00200, EC 2.7.1.40). Catalysed by pyruvate kinase: TA10915, TA11540.

## Citrate cycle, first carbon oxidation, oxaloacetate => 2-oxoglutarate (module M00010, complete in this genome)
1) Oxaloacetate + Acetyl-CoA => Citrate. Citrate + CoA <=> Acetyl-CoA + H2O + Oxaloacetate (R00351, EC 2.3.3.1). Catalysed by citrate synthase: TA14450.
2) Citrate => Isocitrate. Citrate <=> cis-Aconitate + H2O (R01325, EC 4.2.1.3). Catalysed by aconitate hydratase: TA17020. Then: Isocitrate <=> cis-Aconitate + H2O (R01900, EC 4.2.1.3). Catalysed by aconitate hydratase: TA17020. Alternatively: Citrate <=> Isocitrate (R01324, EC 4.2.1.3). Catalysed by aconitate hydratase: TA17020.
3) Isocitrate => 2-Oxoglutarate. Isocitrate + NADP+ <=> Oxalosuccinate + NADPH + H+ (R01899, EC 1.1.1.42). Catalysed by isocitrate dehydrogenase: TA10850. Then: Oxalosuccinate <=> 2-Oxoglutarate + CO2 (R00268, EC 1.1.1.42). Catalysed by isocitrate dehydrogenase: TA10850. Alternatively: Isocitrate + NADP+ <=> 2-Oxoglutarate + CO2 + NADPH + H+ (R00267, EC 1.1.1.42). Catalysed by isocitrate dehydrogenase: TA10850.

## Further reactions
* L-Methionine => S-Adenosyl-L-methionine. Orthophosphate + Diphosphate + S-Adenosyl-L-methionine <=> ATP + L-Methionine + H2O (R00177, EC 2.5.1.6). Catalysed by S-adenosylmethionine synthetase: TA11070.
* D-Ribulose 5-phosphate <=> D-Ribose 5-phosphate. D-Ribose 5-phosphate <=> D-Ribulose 5-phosphate (R01056, EC 5.3.1.6). Catalysed by ribose 5-phosphate isomerase A: TA18725.
* D-Fructose 1,6-bisphosphate <=> D-Glyceraldehyde 3-phosphate. D-Fructose 1,6-bisphosphate <=> Glycerone phosphate + D-Glyceraldehyde 3-phosphate (R01068, EC 4.1.2.13). Catalysed by fructose-bisphosphate aldolase, class I: TA20060.
* Phenylpyruvate => L-Phenylalanine. L-Phenylalanine + 2-Oxoglutarate <=> Phenylpyruvate + L-Glutamate (R00694, EC 2.6.1.1). Catalysed by aspartate aminotransferase, cytoplasmic: TA12970.
* 3-(4-Hydroxyphenyl)pyruvate => L-Tyrosine. L-Tyrosine + 2-Oxoglutarate <=> 3-(4-Hydroxyphenyl)pyruvate + L-Glutamate (R00734, EC 2.6.1.1). Catalysed by aspartate aminotransferase, cytoplasmic: TA12970.
* D-Ribose 5-phosphate => 5-Phospho-alpha-D-ribose 1-diphosphate. ATP + D-Ribose 5-phosphate <=> AMP + 5-Phospho-alpha-D-ribose 1-diphosphate (R01049, EC 2.7.6.1). Catalysed by ribose-phosphate pyrophosphokinase: TA16730.
* L-Aspartate <=> Oxaloacetate. L-Aspartate + 2-Oxoglutarate <=> Oxaloacetate + L-Glutamate (R00355, EC 2.6.1.1). Catalysed by aspartate aminotransferase, cytoplasmic: TA12970.
* Glycine <=> L-Serine. 5,10-Methylenetetrahydrofolate + Glycine + H2O <=> Tetrahydrofolate + L-Serine (R00945, EC 2.1.2.1). Catalysed by glycine hydroxymethyltransferase: TA20940.

## Modules complete in this genome
* Citrate cycle, first carbon oxidation, oxaloacetate => 2-oxoglutarate (M00010)
* Glycolysis, core module involving three-carbon compounds (M00002)
* PRPP biosynthesis, ribose-5P => PRPP (M00005)
